Biosynthesis of secondary metabolites - Metamycoplasma phocicerebrale
KEGG pathway mphc01110
Organism: Metamycoplasma phocicerebrale (Prokaryotes > Bacteria > Mycoplasmatota > Metamycoplasma)
Projected from a reference pathway through KEGG orthologs, so not all of it need apply to this organism.
Class: Pathway map

Reactions
- Glycine <=> L-Serine. 5,10-Methylenetetrahydrofolate + Glycine + H2O <=> Tetrahydrofolate + L-Serine (R00945, EC 2.1.2.1). Catalysed by glycine hydroxymethyltransferase: DMC14_002320.
- 5-Amino-6-(5'-phospho-D-ribitylamino)uracil <=> 5-Amino-6-(1-D-ribitylamino)uracil. 5-Amino-6-(5'-phospho-D-ribitylamino)uracil + H2O <=> 5-Amino-6-(1-D-ribitylamino)uracil + Orthophosphate (R07280, EC 3.1.3.104). Catalysed by 5-amino-6-(5-phospho-D-ribitylamino)uracil phosphatase: DMC14_000465.
- Riboflavin <=> FMN. ATP + Riboflavin <=> ADP + FMN (R00549, EC 2.7.1.26). Catalysed by riboflavin kinase / FMN adenylyltransferase: DMC14_002020.
- FMN <=> FAD. ATP + FMN <=> Diphosphate + FAD (R00161, EC 2.7.7.2). Catalysed by riboflavin kinase / FMN adenylyltransferase: DMC14_002020.
- D-Mannose 6-phosphate <=> D-Mannose 1-phosphate (R01818, EC 5.4.2.8). Catalysed by phosphomannomutase: DMC14_000295.
- Anthraniloyl-CoA <=> 2-Methylquinolin-4-ol. Anthraniloyl-CoA + 2 Malonyl-CoA <=> 2-Methylquinolin-4-ol + 3 CO2 + 3 CoA (R12049, EC 2.3.1.-). Catalysed by acyl carrier protein: DMC14_001670.
- L-Methionine <=> S-Adenosyl-L-methionine. Orthophosphate + Diphosphate + S-Adenosyl-L-methionine <=> ATP + L-Methionine + H2O (R00177, EC 2.5.1.6). Catalysed by S-adenosylmethionine synthetase: DMC14_000365.
- Carbamoyl phosphate <=> L-Citrulline. Carbamoyl phosphate + L-Ornithine <=> Orthophosphate + L-Citrulline (R01398, EC 2.1.3.3). Catalysed by ornithine carbamoyltransferase: argF (DMC14_001425).
- L-Ornithine <=> D-Ornithine (R00672, EC 5.1.1.12). Catalysed by ornithine racemase: DMC14_003170.
- Pyruvate <=> Phosphoenolpyruvate. ATP + Pyruvate <=> ADP + Phosphoenolpyruvate (R00200, EC 2.7.1.40). Catalysed by pyruvate kinase: pyk (DMC14_002815).
- 3-Phospho-D-glycerate <=> 3-Phospho-D-glyceroyl phosphate. ATP + 3-Phospho-D-glycerate <=> ADP + 3-Phospho-D-glyceroyl phosphate (R01512, EC 2.7.2.3). Catalysed by phosphoglycerate kinase: DMC14_000355.
- 2-Phospho-D-glycerate <=> Phosphoenolpyruvate. 2-Phospho-D-glycerate <=> Phosphoenolpyruvate + H2O (R00658, EC 4.2.1.11). Catalysed by enolase 1/2/3: DMC14_003225.
- 2-Phospho-D-glycerate <=> 3-Phospho-D-glycerate (R01518, EC 5.4.2.12). Catalysed by 2,3-bisphosphoglycerate-independent phosphoglycerate mutase: DMC14_000610.
- Ammonia <=> Carbamoyl phosphate. ATP + Ammonia + HCO3- <=> ADP + Carbamoyl phosphate + H2O (R00150, EC 2.7.2.2). Catalysed by carbamate kinase: DMC14_001420.
- Phosphatidate <=> CDP-diacylglycerol. CTP + Phosphatidate <=> Diphosphate + CDP-diacylglycerol (R01799, EC 2.7.7.41). Catalysed by phosphatidate cytidylyltransferase: DMC14_002275.
- Phosphatidate <=> 1-Acyl-sn-glycerol 3-phosphate. Phosphatidate + CoA <=> 1-Acyl-sn-glycerol 3-phosphate + Acyl-CoA (R02241, EC 2.3.1.51). Catalysed by 1-acyl-sn-glycerol-3-phosphate acyltransferase: DMC14_000525.
- 1,2-Diacyl-sn-glycerol <=> Phosphatidate. ATP + 1,2-Diacyl-sn-glycerol <=> ADP + Phosphatidate (R02240, EC 2.7.1.107). Catalysed by diacylglycerol kinase (ATP): DMC14_000040.
- sn-Glycerol 3-phosphate <=> Glycerone phosphate. sn-Glycerol 3-phosphate + NAD+ <=> Glycerone phosphate + NADH + H+ (R00842, EC 1.1.1.94). Catalysed by glycerol-3-phosphate dehydrogenase (NAD(P)+): DMC14_001615.
- sn-Glycerol 3-phosphate <=> Glycerone phosphate. sn-Glycerol 3-phosphate + NADP+ <=> Glycerone phosphate + NADPH + H+ (R00844, EC 1.1.1.94). Catalysed by glycerol-3-phosphate dehydrogenase (NAD(P)+): DMC14_001615.
- sn-Glycerol 3-phosphate <=> 1-Acyl-sn-glycerol 3-phosphate. Acyl phosphate + sn-Glycerol 3-phosphate <=> 1-Acyl-sn-glycerol 3-phosphate + Orthophosphate (R12241, EC 2.3.1.275). Catalysed by acyl phosphate:glycerol-3-phosphate acyltransferase: DMC14_002980.
- D-Ribulose 5-phosphate <=> D-Xylulose 5-phosphate (R01529, EC 5.1.3.1). Catalysed by ribulose-phosphate 3-epimerase: DMC14_002670.
- D-Fructose 1,6-bisphosphate <=> Glycerone phosphate + D-Glyceraldehyde 3-phosphate (R01068, EC 4.1.2.13). Catalysed by fructose-bisphosphate aldolase, class II: DMC14_001365.
- D-Glyceraldehyde 3-phosphate <=> Glycerone phosphate (R01015, EC 5.3.1.1). Catalysed by triosephosphate isomerase (TIM): DMC14_002025.
- D-Glyceraldehyde 3-phosphate <=> 3-Phospho-D-glyceroyl phosphate. D-Glyceraldehyde 3-phosphate + Orthophosphate + NAD+ <=> 3-Phospho-D-glyceroyl phosphate + NADH + H+ (R01061, EC 1.2.1.12). Catalysed by glyceraldehyde 3-phosphate dehydrogenase (phosphorylating): gap (DMC14_002945).
- D-Glyceraldehyde 3-phosphate + D-Fructose 6-phosphate <=> D-Erythrose 4-phosphate + D-Xylulose 5-phosphate. D-Fructose 6-phosphate + D-Glyceraldehyde 3-phosphate <=> D-Erythrose 4-phosphate + D-Xylulose 5-phosphate (R01067, EC 2.2.1.1). Catalysed by transketolase: DMC14_001695.
- D-Glyceraldehyde 3-phosphate + Sedoheptulose 7-phosphate <=> D-Xylulose 5-phosphate + D-Ribose 5-phosphate. Sedoheptulose 7-phosphate + D-Glyceraldehyde 3-phosphate <=> D-Ribose 5-phosphate + D-Xylulose 5-phosphate (R01641, EC 2.2.1.1). Catalysed by transketolase: DMC14_001695.
- D-Ribose 5-phosphate <=> 5-Phospho-alpha-D-ribose 1-diphosphate. ATP + D-Ribose 5-phosphate <=> AMP + 5-Phospho-alpha-D-ribose 1-diphosphate (R01049, EC 2.7.6.1). Catalysed by ribose-phosphate pyrophosphokinase: DMC14_002495.
- D-Ribose 5-phosphate <=> D-Ribulose 5-phosphate (R01056, EC 5.3.1.6). Catalysed by ribose 5-phosphate isomerase B: DMC14_002640.
- L-Arginine <=> L-Citrulline. L-Arginine + H2O <=> L-Citrulline + Ammonia (R00552, EC 3.5.3.6). Catalysed by arginine deiminase: arcA (DMC14_001355).
- alpha-D-Glucose 6-phosphate <=> beta-D-Glucose 6-phosphate (R02739, EC 5.3.1.9). Catalysed by glucose-6-phosphate isomerase: DMC14_001495.
- alpha-D-Glucose 6-phosphate <=> beta-D-Fructose 6-phosphate (R02740, EC 5.3.1.9). Catalysed by glucose-6-phosphate isomerase: DMC14_001495.
- alpha-D-Glucose 6-phosphate <=> D-Fructose 6-phosphate (R13199, EC 5.3.1.9). Catalysed by glucose-6-phosphate isomerase: DMC14_001495.
- D-Glucose 6-phosphate <=> D-Fructose 6-phosphate (R00771, EC 5.3.1.9). Catalysed by glucose-6-phosphate isomerase: DMC14_001495.
- Aminofructose 6-phosphate <=> Iminoerythrose 4-phosphate. Aminofructose 6-phosphate + D-Ribose 5-phosphate <=> Iminoerythrose 4-phosphate + Sedoheptulose 7-phosphate (R06590, EC 2.2.1.1). Catalysed by transketolase: DMC14_001695.
- AMP <=> ADP. ATP + AMP <=> 2 ADP (R00127, EC 2.7.4.3). Catalysed by adenylate kinase: DMC14_002140.
- Xanthosine 5'-phosphate <=> Xanthine. Xanthosine 5'-phosphate + Diphosphate <=> Xanthine + 5-Phospho-alpha-D-ribose 1-diphosphate (R02142, EC 2.4.2.8). Catalysed by hypoxanthine phosphoribosyltransferase: hpt (DMC14_001790).
- Xanthosine <=> Xanthine. Xanthosine + Orthophosphate <=> Xanthine + alpha-D-Ribose 1-phosphate (R02297, EC 2.4.2.1). Catalysed by purine-nucleoside phosphorylase: deoD (DMC14_000485).
- L-Asparagine <=> L-Aspartate. ATP + L-Aspartate + Ammonia <=> AMP + Diphosphate + L-Asparagine (R00483, EC 6.3.1.1). Catalysed by aspartate--ammonia ligase: DMC14_000360.
- (S)-Lactate <=> Pyruvate. (S)-Lactate + NAD+ <=> Pyruvate + NADH + H+ (R00703, EC 1.1.1.27). Catalysed by L-lactate dehydrogenase: DMC14_001490.
- Ethanol <=> Acetaldehyde. Ethanol + NAD+ <=> Acetaldehyde + NADH + H+ (R00754, EC 1.1.1.1). Catalysed by alcohol dehydrogenase, propanol-preferring: adhP (DMC14_001195).
- Apo-[acyl-carrier protein] <=> Acyl-carrier protein. CoA + Apo-[acyl-carrier protein] <=> Adenosine 3',5'-bisphosphate + Acyl-carrier protein (R01625, EC 2.7.8.7). Catalysed by holo-[acyl-carrier protein] synthase: DMC14_000520.

Other genes on the map
- plsX (DMC14_002305): phosphate acyltransferase PlsX [K03621; EC 2.3.1.274]
